blankName (saracardoso/Metabolic_Models): Thiamine metabolism
Organism: Homo sapiens
6 reactions and 3 genes.

1. MAR08744
   H2O + thiamin-PP → H+ + Pi + thiamin-P  (mitochondria)
   Genes: NTPCR
   KEGG R00615; MetaNetX MNXR104756

2. MAR04204, EC 2.7.6.2
   ATP + thiamin → AMP + H+ + thiamin-PP  (cytosol)
   Genes: TPK1
   Rhea 11577, 11576; KEGG R00619; MetaNetX MNXR104886

3. MAR04206, EC 2.7.6.2
   ATP + thiamin-PP → ADP + thiamin-PPP  (cytosol)
   Genes: TPK1
   Rhea 11241, 11240; KEGG R00616; MetaNetX MNXR104888

4. MAR04207, EC 3.6.1.28
   H2O + thiamin-PPP → H+ + Pi + thiamin-PP  (cytosol)
   Genes: THTPA
   Rhea 11745, 11744; KEGG R00618; MetaNetX MNXR104825

5. MAR04208, EC 3.6.1.15
   H2O + thiamin-PP → H+ + Pi + thiamin-P  (cytosol)
   Genes: NTPCR
   KEGG R00615; MetaNetX MNXR104756

6. MAR08748
   H2O + thiamin-P → Pi + thiamin  (cytosol)
   KEGG R02135; MetaNetX MNXR104823 Closed in the default model.

Genes: TPK1, THTPA, NTPCR